A KEGG organism pathway
Organism: Mesorhizobium sp. PAMC28654 (Prokaryotes > Bacteria > Alphaproteobacteria > Mesorhizobium)
Derived from the reference map by orthology, which does not show that the pathway is active here.
Only part of this genome's gene assignments is listed here.

[Genes]
  ffs (LGH82_14660): signal recognition particle 4.5S RNA [K01983]
  secA (LGH82_24055): preprotein translocase subunit SecA [K03070; EC 7.4.2.8]
  secB (LGH82_19645): preprotein translocase subunit SecB [K03071]
  secE (LGH82_06210): preprotein translocase subunit SecE [K03073]
  secG (LGH82_03040): preprotein translocase subunit SecG [K03075]
  secY (LGH82_06010): preprotein translocase subunit SecY [K03076]
  lepB (LGH82_09800): signal peptidase I [K03100; EC 3.4.21.89]
  lspA (LGH82_24845): signal peptidase II [K03101; EC 3.4.23.36]
  ffh (LGH82_20130): signal recognition particle subunit SRP54 [K03106; EC 3.6.5.4]
  tatC (LGH82_01240): sec-independent protein translocase protein TatC [K03118]
  yidC (LGH82_17690): YidC/Oxa1 family membrane protein insertase [K03217]
  secDF (LGH82_01275): SecD/SecF fusion protein [K12257]

Name of this pathway: Protein export - Mesorhizobium sp. PAMC28654
KEGG pathway mesi03060
Class: Genetic Information Processing > Folding, sorting and degradation
